Path2Models BMID000000141756: Dioxin degradation
Organism: Corynebacterium diphtheriae (strain HC04)
2 reactions and 2 genes.
The model assigns no subsystems; reactions are grouped by the KEGG pathway of their KEGG reaction, so a group may be only a fragment of its pathway. Arrows are two-way because the pipeline did not curate directions.

reaction | equation | compartment | EC | gene rule | PMID
4-Oxalocrotonate carboxy-lyase | H(+) + (3E)-2-oxohex-3-enedioate ⇌ CO(2) + 2-Hydroxy-2,4-pentadienoate | intracellular | 4.1.1.77 | - | -
acetaldehyde:NAD+ oxidoreductase (CoA-acetylating) | H(+) + NADH(2-) + acetyl-CoA(4-) ⇌ CoA + acetaldehyde + NAD(+) | intracellular | 1.2.1.10 | MetaCyc_GHZI_2097_MONOMER or MetaCyc_GHZI_2299_MONOMER | -